KBase model GCF_000006725.1: Histidine metabolism
Organism: Xylella fastidiosa 9a5c
10 reactions and 8 genes.
The model file names no subsystems; reactions are grouped by the subsystem or pathway that their identifiers have in BiGG, VMH, KEGG or MetaCyc, so a group may be only a fragment of its pathway.

1. 5-Amino-2-oxopentanoate:2-oxoglutarate aminotransferase (rxn02320_c0), EC 2.6.1.9
   2-Oxoglutarate + L-histidinol-phosphate <-> L-Glutamate + imidazole acetol-phosphate  (cytosol)
   Genes: XF_RS09650

2. 1-(5-phospho-D-ribosyl)-ATP:diphosphate phospho-alpha-D-ribosyl-transferase (rxn00789_c0), EC 2.4.2.17
   ATP + PRPP -> PPi + H+ + Phosphoribosyl-ATP  (cytosol)
   Genes: XF_RS09660

3. Phosphoribosyl-ATP pyrophosphohydrolase (rxn02834_c0), EC 3.6.1.31
   H2O + Phosphoribosyl-ATP -> PPi + 2 H+ + Phosphoribosyl-AMP  (cytosol)
   Genes: XF_RS09625

4. 1-(5-phospho-D-ribosyl)-AMP 1,6-hydrolase (rxn02835_c0), EC 3.5.4.19
   H2O + Phosphoribosyl-AMP <-> phosphoribosylformiminoaicar-phosphate  (cytosol)
   Genes: XF_RS09625

5. N-(5'-Phospho-D-ribosylformimino)-5-amino-1- (5''-phospho-D-ribosyl)-4-imidazolecarboxamide ketol-isomerase (rxn03175_c0), EC 5.3.1.16
   H+ + phosphoribosylformiminoaicar-phosphate <-> phosphoribulosylformimino-AICAR-phosphate  (cytosol)
   Genes: XF_RS09635

6. Imidazole-glycerol-3-phosphate synthase (rxn03135_c0), EC 2.4.2.-, 4.1.3.-, 4.3.2.10
   L-Glutamine + phosphoribulosylformimino-AICAR-phosphate -> L-Glutamate + 2 H+ + D-erythro-imidazol-glycerol-phosphate + AICAR  (cytosol)
   Genes: XF_RS09640 and XF_RS09630

7. D-erythro-1-(Imidazol-4-yl)glycerol 3-phosphate hydro-lyase (rxn02473_c0), EC 4.2.1.19
   D-erythro-imidazol-glycerol-phosphate -> H2O + imidazole acetol-phosphate  (cytosol)
   Genes: XF_RS09645

8. L-Histidinol-phosphate phosphohydrolase (rxn02160_c0), EC 3.1.3.15
   H2O + L-histidinol-phosphate -> Phosphate + L-Histidinol  (cytosol)
   Genes: XF_RS09645

9. L-Histidinol:NAD+ oxidoreductase (rxn02159_c0), EC 1.1.1.23
   NAD + L-Histidinol <-> NADH + H+ + L-Histidinal  (cytosol)
   Genes: XF_RS09655

10. L-Histidinal:NAD+ oxidoreductase (rxn00863_c0), EC 1.1.1.23
   H2O + NAD + L-Histidinal -> NADH + 2 H+ + L-Histidine  (cytosol)
   Genes: XF_RS09655